Organism: Saccharomyces cerevisiae S288C
Source: YMDB

Proteins
Probable 1-acyl-sn-glycerol-3-phosphate acyltransferase (SLC1, YDL052C, P33333); Glycerol-3-phosphate O-acyltransferase 1 (GPT1, YBL011W, P32784); Glycerol-3-phosphate O-acyltransferase 2 (GPT2, YKR067W, P36148); Lysophospholipid acyltransferase (ALE1, YOR175C, Q08548); CDP-diacylglycerol--glycerol-3-phosphate 3-phosphatidyltransferase (PGS1, YCL004W, P25578); Phosphatidate cytidylyltransferase (CDS1, YBR029C, P38221); Cardiolipin synthase (CRD1, YDL142C, Q07560); Lipase 5 (TGL5, YOR081C, Q12043); Lipase 4 (TGL4, YKR089C, P36165); Phosphatidylglycerophosphatase GEP4, mitochondrial (GEP4, YHR100C, P38812); Taz1p (N1NWI7); Cld1p (N1P9W4); Mitochondrial distribution and morphology protein 35 (MDM35, YKL053C-A, O60200); Mitochondrial distribution and morphology protein 10 (MDM10, YAL010C, P18409); Maintenance of mitochondrial morphology protein 1 (MMM1, YLL006W, P41800); Mitochondrial distribution and morphology protein 34 (MDM34, YGL219C, P53083); Phosphatidate cytidylyltransferase, mitochondrial (TAM41, YGR046W, P53230); Protein UPS1, mitochondrial (UPS1, YLR193C, Q05776); Lysophosphatidic acid:oleoyl-CoA acyltransferase 1 (LOA1, YPR139C, Q06508); Mitochondrial distribution and morphology protein 12 (MDM12, YOL009C, Q92328)

Metabolites
Coenzyme A; Glycerol 3-phosphate; Pyrophosphate; LPA(16:0/0:0); Cytidine triphosphate; Palmityl-CoA; Dihydroxyacetone phosphate; Cytidine monophosphate; NADPH; NADP; hexadec-2-enoyl-CoA; palmitoyl-CoA; hydron; water; phosphate; PA(16:0/16:1(9Z)); CL(10:0/15:0/16:1(9Z)/29:0); 1-MLCL(0:0/16:0/16:0/16:0); 2-MLCL(16:0/16:0/16:0/0:0); CDP-DG(10:0/15:0); CDP-DG(16:1(9Z)/29:0); PA(10:0/15:0); PGP(16:0/16:0); PG(16:0/16:0); Glycerone phosphate

Reactions of these enzymes among the pathway's metabolites
1. PA(10:0/15:0) + Hydrogen Ion + Cytidine triphosphate => Pyrophosphate + CDP-DG(10:0/15:0); enzyme: Phosphatidate cytidylyltransferase (CDS1), Phosphatidate cytidylyltransferase, mitochondrial (TAM41)
2. CDP-DG(10:0/15:0) + Glycerol 3-phosphate => PGP(16:0/16:0) + Hydrogen Ion + Cytidine monophosphate; enzyme: CDP-diacylglycerol--glycerol-3-phosphate 3-phosphatidyltransferase (PGS1)
3. PGP(16:0/16:0) + water => phosphate + PG(16:0/16:0); enzyme: Phosphatidylglycerophosphatase GEP4, mitochondrial (GEP4)
4. PG(16:0/16:0) + CDP-DG(16:1(9Z)/29:0) => Cytidine monophosphate + Hydrogen Ion + CL(10:0/15:0/16:1(9Z)/29:0); enzyme: Cardiolipin synthase (CRD1)
5. CL(10:0/15:0/16:1(9Z)/29:0) => 1-MLCL(0:0/16:0/16:0/16:0); enzyme: Cld1p (N1P9W4)
6. 2-MLCL(16:0/16:0/16:0/0:0) => CL(10:0/15:0/16:1(9Z)/29:0); enzyme: Taz1p (N1NWI7)

Pathway: Cardiolipin Biosynthesis CL(10:0/15:0/16:1(9Z)/29:0) (PW004828)